Pathway: Tyrosine metabolism - Streptomyces sp. CNQ-509
KEGG pathway strc00350
Organism: Streptomyces sp. CNQ-509 (Prokaryotes > Bacteria > Actinomycetota > Streptomyces)
Derived from the reference map by orthology, which does not show that the pathway is active here.
Class: Metabolism > Amino acid metabolism

Tyrosine degradation, tyrosine => homogentisate (module M00044, partly present):
1) L-Tyrosine <=> 3-(4-Hydroxyphenyl)pyruvate. L-Tyrosine + 2-Oxoglutarate <=> 3-(4-Hydroxyphenyl)pyruvate + L-Glutamate (R00734, EC 2.6.1.1, 2.6.1.9). Catalysed by aspartate aminotransferase: AA958_21005; histidinol-phosphate aminotransferase: AA958_05400, AA958_06390, AA958_15940.
2) 3-(4-Hydroxyphenyl)pyruvate => Homogentisate. 3-(4-Hydroxyphenyl)pyruvate + Oxygen <=> Homogentisate + CO2 (R02521, EC 1.13.11.27). Catalysed by 4-hydroxyphenylpyruvate dioxygenase: AA958_10820.
3) Homogentisate => 4-Maleylacetoacetate. Homogentisate + Oxygen <=> 4-Maleylacetoacetate (R02519, EC 1.13.11.5). Catalysed by homogentisate 1,2-dioxygenase: AA958_04600.
4) 4-Maleylacetoacetate => 4-Fumarylacetoacetate. Reaction R03181. No gene is listed for this step.
5) 4-Fumarylacetoacetate => Acetoacetate + Fumarate. Acetoacetate + Fumarate <=> 4-Fumarylacetoacetate + H2O (R01364, EC 3.7.1.2). Catalysed by fumarylacetoacetase: AA958_20650.

Further reactions:
* 3,4-Dihydroxy-L-phenylalanine => Dopamine. 3,4-Dihydroxy-L-phenylalanine <=> Dopamine + CO2 (R02080, EC 4.1.1.28). Catalysed by aromatic-L-amino-acid/L-tryptophan decarboxylase: AA958_04320, AA958_07535.
* L-Tyrosine => Tyramine. L-Tyrosine <=> Tyramine + CO2 (R00736, EC 4.1.1.28). Catalysed by aromatic-L-amino-acid/L-tryptophan decarboxylase: AA958_04320, AA958_07535.
* Tyramine => 4-Hydroxyphenylacetaldehyde. Tyramine + H2O + Oxygen <=> 4-Hydroxyphenylacetaldehyde + Ammonia + Hydrogen peroxide (R02382, EC 1.4.3.21, 1.4.3.4). Catalysed by monoamine oxidase: AA958_08685; primary-amine oxidase: AA958_06970.
* Maleylpyruvate <=> 3-Fumarylpyruvate (R03868, EC 5.2.1.4). Catalysed by maleylpyruvate isomerase: AA958_01710, AA958_05740.
* 4-Hydroxyphenylacetaldehyde => 4-Hydroxyphenylethanol. 4-Hydroxyphenylethanol + NAD+ <=> 4-Hydroxyphenylacetaldehyde + NADH + H+ (R04304, EC 1.1.1.90). Catalysed by aryl-alcohol dehydrogenase: AA958_00275.
* 2,4-Dihydroxyhept-2-enedioate => Succinate semialdehyde. Succinate semialdehyde + Pyruvate <=> 2,4-Dihydroxyhept-2-enedioate (R01647, EC 4.1.2.52). Catalysed by 4-hydroxy-2-oxoheptanedioate aldolase: AA958_17020.
* Succinate semialdehyde => Succinate. Succinate semialdehyde + NAD+ + H2O <=> Succinate + NADH + H+ (R00713, EC 1.2.1.16). Catalysed by succinate-semialdehyde dehydrogenase / glutarate-semialdehyde dehydrogenase: gabD2 (AA958_21570), AA958_34030.
* Succinate semialdehyde => Succinate. Succinate semialdehyde + NADP+ + H2O <=> Succinate + NADPH + H+ (R00714, EC 1.2.1.16, 1.2.1.79). Catalysed by succinate-semialdehyde dehydrogenase / glutarate-semialdehyde dehydrogenase: gabD2, AA958_34030.
* Dopamine => 3,4-Dihydroxyphenylacetaldehyde. Dopamine + H2O + Oxygen <=> 3,4-Dihydroxyphenylacetaldehyde + Ammonia + Hydrogen peroxide (R04300, EC 1.4.3.21, 1.4.3.4). Catalysed by monoamine oxidase: AA958_08685; primary-amine oxidase: AA958_06970.
* 3-Methoxytyramine => 3-Methoxy-4-hydroxyphenylacetaldehyde. 3-Methoxytyramine + H2O + Oxygen <=> 3-Methoxy-4-hydroxyphenylacetaldehyde + Hydrogen peroxide + Ammonia (R04890, EC 1.4.3.4). Catalysed by monoamine oxidase: AA958_08685.
* L-Noradrenaline => 3,4-Dihydroxymandelaldehyde. L-Noradrenaline + H2O + Oxygen <=> 3,4-Dihydroxymandelaldehyde + Ammonia + Hydrogen peroxide (R02532, EC 1.4.3.4). Catalysed by monoamine oxidase: AA958_08685.
* L-Normetanephrine => 3-Methoxy-4-hydroxyphenylglycolaldehyde. L-Normetanephrine + H2O + Oxygen <=> 3-Methoxy-4-hydroxyphenylglycolaldehyde + Ammonia + Hydrogen peroxide (R04893, EC 1.4.3.4). Catalysed by monoamine oxidase: AA958_08685.
* L-Adrenaline => 3,4-Dihydroxymandelaldehyde. L-Adrenaline + H2O + Oxygen <=> 3,4-Dihydroxymandelaldehyde + Methylamine + Hydrogen peroxide (R02919, EC 1.4.3.4). Catalysed by monoamine oxidase: AA958_08685.
* L-Metanephrine => 3-Methoxy-4-hydroxyphenylglycolaldehyde. L-Metanephrine + H2O + Oxygen <=> 3-Methoxy-4-hydroxyphenylglycolaldehyde + Hydrogen peroxide + Methylamine (R04894, EC 1.4.3.4). Catalysed by monoamine oxidase: AA958_08685.
* 3,4-Dihydroxyphenylethyleneglycol <=> 3,4-Dihydroxymandelaldehyde. 3,4-Dihydroxyphenylethyleneglycol + NAD+ <=> 3,4-Dihydroxymandelaldehyde + NADH + H+ (R04880, EC 1.1.1.1). Catalysed by S-(hydroxymethyl)glutathione dehydrogenase / alcohol dehydrogenase: AA958_04590; alcohol dehydrogenase, propanol-preferring: AA958_32010.

Compounds on the reference map, across all species:
Pyruvate; Succinate; L-Tyrosine; Fumarate; Phenol; Acetoacetate; Succinate semialdehyde; 3,4-Dihydroxy-L-phenylalanine; Tyramine; Hydroquinone; Homogentisate; L-Noradrenaline; 2,5-Dihydroxybenzoate; 4-Hydroxyphenylacetate; L-Adrenaline; 4-Coumarate; Dopaquinone; 4-Maleylacetoacetate; 3,5-Diiodo-L-tyrosine; 4-Fumarylacetoacetate; 3,4-Dihydroxyphenylacetate; 3-(4-Hydroxyphenyl)pyruvate; Maleic acid; L-Dopachrome; Thyroxine; Rosmarinate; Maleylpyruvate; N-Methyltyramine; Triiodothyronine; 3-Fumarylpyruvate; 3-Iodo-L-tyrosine; 2-Oxohept-3-enedioate; 4-Chlorophenylacetate; Dopamine; 4-Hydroxyphenylacetaldehyde; (R)-3-(4-Hydroxyphenyl)lactate; 3,4-Dihydroxyphenylacetaldehyde; 3-(3,4-Dihydroxyphenyl)pyruvate; 5-Carboxy-2-oxohept-3-enedioate; 5,6-Dihydroxyindole-2-carboxylate; 5-Carboxymethyl-2-hydroxymuconate; 3-Amino-3-(4-hydroxyphenyl)propanoate; 2-Hydroxy-5-carboxymethylmuconate semialdehyde; 4-(L-Alanin-3-yl)-2-hydroxy-cis,cis-muconate 6-semialdehyde; 5-(L-Alanin-3-yl)-2-hydroxy-cis,cis-muconate 6-semialdehyde; 4-Hydroxyphenylacetyl-CoA; 2-Hydroxy-3-(4-hydroxyphenyl)propenoate; 3,4-Dihydroxyphenylethyleneglycol; 3,4-Dihydroxymandelaldehyde; 5,6-Dihydroxyindole; Indole-5,6-quinone; 3,4-Dihydroxymandelate; 3-Methoxy-4-hydroxyphenylacetaldehyde; Homovanillate; 3-Methoxy-4-hydroxyphenylglycolaldehyde; 3-Methoxy-4-hydroxymandelate; Gentisate aldehyde; 3-Methoxytyramine; L-Metanephrine; L-Normetanephrine; 3-Hydroxyphenylacetate; 3-Methoxy-4-hydroxyphenylethyleneglycol; 4-Hydroxyphenylacetylglutamic acid; p-Hydroxyphenylacetylglycine; 2-Hydroxyhepta-2,4-dienedioate; 2-Carboxy-2,3-dihydro-5,6-dihydroxyindole; 4-Hydroxyphenylethanol; Salidroside; Stizolobate; Stizolobinate; Hordenine; 2,4-Dihydroxyhept-2-enedioate; 3,4-Dihydroxyphenylpropanoate; Cysteinyldopa; Phaeomelanin; Eumelanin; 5,6-Indolequinone-2-carboxylic acid; (R)-3-(3,4-Dihydroxyphenyl)lactate; Atromentin

Related pathways:
* Citrate cycle (TCA cycle); Phenylalanine metabolism; Phenylalanine, tyrosine and tryptophan biosynthesis; Pyruvate metabolism; Butanoate metabolism
